# Aminobenzoate degradation - Lacticaseibacillus rhamnosus LOCK908
KEGG pathway lrc00627
Organism: Lacticaseibacillus rhamnosus LOCK908 (Prokaryotes > Bacteria > Bacilli > Lacticaseibacillus)
The steps and any description are KEGG's general ones. This genome's genes are matched to them by orthology.
Class: Metabolism > Xenobiotics biodegradation and metabolism

Reactions
Benzoyl phosphate => Benzoate. Benzoyl phosphate + H2O <=> Benzoate + Orthophosphate (R01421, EC 3.6.1.7). Catalysed by acylphosphatase: LOCK908_1760.
Benzamide => Benzoate. Benzamide + H2O <=> Benzoate + Ammonia (R05590, EC 3.5.1.4). Catalysed by amidase: LOCK908_2346.
Gallate => 1,2,3-Trihydroxybenzene. Gallate <=> 1,2,3-Trihydroxybenzene + CO2 (R03247, EC 4.1.1.59). Catalysed by gallate decarboxylase subunit C: LOCK908_2735; gallate decarboxylase subunit B: LOCK908_2736; gallate decarboxylase subunit D: LOCK908_2739.
